Alanine and Aspartate Metabolism in an organism or community that the file does not name
Subsystem of 43142 (SBRG/Pseudomonas_putida_GEMs), a genome-scale metabolic model of an organism or community that the file does not name. It holds 10 reactions and 15 genes.
The model file names no subsystems; reactions are grouped by the subsystem or pathway that their identifiers have in BiGG, VMH, KEGG or MetaCyc, so a group may be only a fragment of its pathway.

- L-Alanine ⇌ D-Alanine in the cytosol. alanine racemase (EC 5.1.1.1), encoded by PP_5269 or PP_3722.
- D-Alanine + FAD + H2O → FADH2 + Ammonium + Pyruvate in the cytosol. D Amino acid dehydrogenase (EC 1.4.99.1), encoded by PP_4434 or PP_5270.
- 2-Oxoglutarate + L-Alanine ⇌ L-Glutamate + Pyruvate in the cytosol. L alanine transaminase (EC 2.6.1.2), encoded by PP_1872 or PP_0817.
- 2-Oxoglutarate + L-Aspartate ⇌ L-Glutamate + Oxaloacetate in the cytosol. aspartate transaminase (EC 2.6.1.1), encoded by PP_3721 or PP_1972.
- L-Asparagine + H2O → L-Aspartate + Ammonium in the compartment p. L asparaginase (EC 3.5.1.1), encoded by PP_2453.
- D-Aspartate → L-Aspartate in the cytosol. Aspartate racemase (EC 5.1.1.13), encoded by CD630_22540.
- L-Aspartate + ATP + L-Glutamine + H2O → AMP + L-Asparagine + L-Glutamate + H+ + Diphosphate in the cytosol. asparagine synthase glutamine hydrolysing (EC 6.3.5.4), encoded by PP_1750.
- L-Asparagine + H2O → L-Aspartate + Ammonium in the cytosol. L asparaginase (EC 3.5.1.1), encoded by PP_0495 or PP_1160.
- L-Aspartate + H2O + O2 → Hydrogen peroxide + Ammonium + Oxaloacetate in the cytosol. L aspartate oxidase (EC 1.4.3.16), encoded by PP_1426.
- L-Aspartate → Fumarate + Ammonium in the cytosol. L aspartase (EC 4.3.1.1), encoded by PP_5338.

Genes: PP_5269, PP_3722, PP_1872, PP_0817, PP_0495, PP_1160, PP_2453, PP_1750, PP_1426, PP_5338, PP_3721, PP_1972, PP_4434, PP_5270, CD630_22540